One subsystem of Ruminiclostridium_3 (cgj-tang/MAMBO_MCMC_run), a genome-scale metabolic model of Ruminiclostridium papyrosolvens DSM 2782: 3 reactions and 5 genes.
The model file names no subsystems; reactions are grouped by the subsystem or pathway that their identifiers have in BiGG, VMH, KEGG or MetaCyc, so a group may be only a fragment of its pathway.

- NAD + 4-Hydroxy-5-phenyltetrahydro-1,3-oxazin-2-one <=> NADH + H+ + 5-Phenyl-1,3-oxazinane-2,4-dione in the cytosol_0. 4-hydroxy-5-phenyltetrahydro-1,3-oxazin-2-one:NAD+ oxidoreductase (EC 1.1.1.1), encoded by (fig|588581.3.peg.2969) or (fig|588581.3.peg.130) or (fig|588581.3.peg.1025) or (fig|588581.3.peg.2970) or (fig|588581.3.peg.1365).
- NADH + H+ + Aldophosphamide <=> NAD + Alcophosphamide in the cytosol_0. alcophosphamide:NAD+ oxidoreductase (EC 1.1.1.1), encoded by (fig|588581.3.peg.2969) or (fig|588581.3.peg.1025) or (fig|588581.3.peg.130) or (fig|588581.3.peg.2970) or (fig|588581.3.peg.1365).
- NAD + 2-Phenyl-1,3-propanediol monocarbamate <=> NADH + H+ + 3-Carbamoyl-2-phenylpropionaldehyde in the cytosol_0. 2-phenyl-1,3-propanediol monocarbamate:NAD+ oxidoreductase (EC 1.1.1.1), encoded by (fig|588581.3.peg.1365) or (fig|588581.3.peg.2970) or (fig|588581.3.peg.130) or (fig|588581.3.peg.1025) or (fig|588581.3.peg.2969).

Genes: fig|588581.3.peg.2969, fig|588581.3.peg.130, fig|588581.3.peg.1025, fig|588581.3.peg.2970, fig|588581.3.peg.1365

Subsystem: Drug metabolism - cytochrome P450